One subsystem of m9-EX_fer_e:2.91Context_Model (extrevaro/e-merlin), a genome-scale metabolic model of Pseudomonas putida KT2440: 91 reactions and 9 genes.
The model file names no subsystems; reactions are grouped by the subsystem or pathway that their identifiers have in BiGG, VMH, KEGG or MetaCyc, so a group may be only a fragment of its pathway.

reaction | equation | compartment | EC | gene rule | PMID
3 Hydroxyacyl ACPCoA Transacylase | (R)-3-Hydroxydecanoyl-[acyl-carrier protein] + Coenzyme A <-> Acyl carrier protein + (R)-Hydroxydecanoyl-CoA | cytosol | - | PP_1408 | -
3 Hydroxyacyl ACPCoA Transacylase | (R)-3-Hydroxydodecanoyl-[acyl-carrier protein] + Coenzyme A <-> Acyl carrier protein + (R)-3-Hydroxydodecanoyl-CoA | cytosol | - | PP_1408 | -
3 Hydroxyacyl ACPCoA Transacylase | (R)-3-hydroxy-cis-dodec-5-enoyl-[acyl-carrier protein] + Coenzyme A <-> Acyl carrier protein + (R)-Hydroxydodecanoyl-5-en-CoA | cytosol | - | PP_1408 | -
3 Hydroxyacyl ACPCoA Transacylase | (R)-3-Hydroxytetradecanoyl-[acyl-carrier protein] + Coenzyme A <-> Acyl carrier protein + (R)-3-hydroxytetradecanoyl-coa | cytosol | - | PP_1408 | -
3 Hydroxyacyl ACPCoA Transacylase | (R)-3-hydroxy-cis-myristol-7-eoyl-[acyl-carrier protein] + Coenzyme A <-> Acyl carrier protein + (R)-3-hydroxy-cis-myristol-7-eoyl-CoA | cytosol | - | PP_1408 | -
3 Hydroxyacyl ACPCoA Transacylase | (R)-3-Hydroxyhexanoyl-[acyl-carrier protein] + Coenzyme A <-> Acyl carrier protein + (R)-Hydroxyhexanoyl-CoA | cytosol | - | PP_1408 | -
3 Hydroxyacyl ACPCoA Transacylase | (R)-3-Hydroxyoctanoyl-[acyl-carrier protein] + Coenzyme A <-> Acyl carrier protein + (R)-Hydroxyoctanoyl-CoA | cytosol | - | PP_1408 | -
Poly  3 hydroxyalkanoate  polymerase | Pre existent Polyhydroxyalkanoate granule + (R)-Hydroxyoctanoyl-CoA -> C80 Medium chain length aliphatic Polyhydroxyalkanoate + Coenzyme A | cytosol | - | PP_5003 or PP_5005 | -
Poly 3 hydroxyalkanoate depolymerase  C80 | C80 Medium chain length aliphatic Polyhydroxyalkanoate + H2O -> Pre existent Polyhydroxyalkanoate granule + 3 hydroxyoctanoic acid + H+ | cytosol | - | PP_5004 | -
Poly  3 hydroxyalkanoate  polymerase | Pre existent Polyhydroxyalkanoate granule + (R)-Hydroxydecanoyl-CoA -> C100 Medium chain length aliphatic Polyhydroxyalkanote + Coenzyme A | cytosol | - | PP_5003 or PP_5005 | -
Poly 3 hydroxyalkanoate depolymerase  C100 | C100 Medium chain length aliphatic Polyhydroxyalkanote + H2O -> Pre existent Polyhydroxyalkanoate granule + 3 hydroxydecanoic acid + H+ | cytosol | - | PP_5004 | -
Poly  3 hydroxyalkanoate  polymerase | Pre existent Polyhydroxyalkanoate granule + 3 Hydroxy 4Z decenoyl CoA -> C101 Medium chain length aliphatic Polyhydroxyalkanote + Coenzyme A | cytosol | - | PP_5003 or PP_5005 | -
Poly 3 hydroxyalkanoate depolymerase  C101 | C101 Medium chain length aliphatic Polyhydroxyalkanote + H2O -> Pre existent Polyhydroxyalkanoate granule + 3 Hydroxy 4Z decenic acid + H+ | cytosol | - | PP_5004 | -
Poly  3 hydroxyalkanoate  polymerase | Pre existent Polyhydroxyalkanoate granule + (R)-Hydroxyhexanoyl-CoA -> C60 Medium chain length aliphatic Polyhydroxyalkanoate + Coenzyme A | cytosol | - | PP_5003 or PP_5005 | -
Poly 3 hydroxyalkanoate depolymerase  C60 | C60 Medium chain length aliphatic Polyhydroxyalkanoate + H2O -> Pre existent Polyhydroxyalkanoate granule + 3 hydroxyhexanoic acid + H+ | cytosol | - | PP_5004 | -
Poly  3 hydroxyalkanoate  polymerase  R 3 Hydroxybutanoyl CoA | (R)-3-Hydroxybutyryl-CoA + Pre existent Polyhydroxyalkanoate granule -> C40 Medium chain length aliphatic Polyhydroxyalcanoate + Coenzyme A | cytosol | - | PP_5003 or PP_5005 | -
Poly 3 hydroxyalkanoate depolymerase  C40 | C40 Medium chain length aliphatic Polyhydroxyalcanoate + H2O -> Pre existent Polyhydroxyalkanoate granule + (R)-3-Hydroxybutanoate + H+ | cytosol | - | PP_5004 | -
Poly  3 hydroxyalkanoate  polymerase  R 3 Hydroxypentanoyl CoA | Pre existent Polyhydroxyalkanoate granule + 3 Hydroxpypentoyl CoA -> C50 Medium chain length aliphatic Polyhydroxyalkanoate + Coenzyme A | cytosol | - | PP_5003 or PP_5005 | -
Poly 3 hydroxyalkanoate depolymerase  C50 | C50 Medium chain length aliphatic Polyhydroxyalkanoate + H2O -> Pre existent Polyhydroxyalkanoate granule + 3 Hydroxypentanoic acid + H+ | cytosol | - | PP_5004 | -
Poly  3 hydroxyalkanoate  polymerase  R 3 Hydroxyheptanoyl CoA | Pre existent Polyhydroxyalkanoate granule + 3 Hydroxyheptanoyl CoA -> C70 Medium chain length aliphatic Polyhydroxyalkanoate + Coenzyme A | cytosol | - | PP_5003 or PP_5005 | -
Poly 3 hydroxyalkanoate depolymerase  C70 | C70 Medium chain length aliphatic Polyhydroxyalkanoate + H2O -> Pre existent Polyhydroxyalkanoate granule + 3 hydroxyheptanoic acid + H+ | cytosol | - | PP_5004 | -
Poly  3 hydroxyalkanoate  polymerase  R 3 Hydroxynonanoyl CoA | Pre existent Polyhydroxyalkanoate granule + 3 Hydroxynonanoyl CoA -> C90 Medium chain length aliphatic Polyhydroxyalkanoate + Coenzyme A | cytosol | - | PP_5003 or PP_5005 | -
Poly 3 hydroxyalkanoate depolymerase  C90 | C90 Medium chain length aliphatic Polyhydroxyalkanoate + H2O -> Pre existent Polyhydroxyalkanoate granule + 3 hydroxynonanoic acid + H+ | cytosol | - | PP_5004 | -
Poly  3 hydroxyalkanoate  polymerase  R 3 Hydroxyphenylpentanoyl CoA | Pre existent Polyhydroxyalkanoate granule + 3 Hydroxyphenylpentanoyl CoA -> C50 Medium chaing length phenyl Polyhydroxyalkanoate + Coenzyme A | cytosol | - | PP_5003 or PP_5005 | -
Poly 3 hydroxyalkanoate depolymerase  Phenyl C50 | C50 Medium chaing length phenyl Polyhydroxyalkanoate + H2O -> Pre existent Polyhydroxyalkanoate granule + 3 Hydroxy 5 phenylpentanoic acic + H+ | cytosol | - | PP_5004 | -
Poly  3 hydroxyalkanoate  polymerase  R 3 Hydroxyacetylthiobutanoyl CoA | Pre existent Polyhydroxyalkanoate granule + 3 Hydroxy 4 acetylthiobutanyl CoA -> C40 Medium chain length acetylthio Polyhydroxyalkanoate + Coenzyme A | cytosol | - | PP_5003 or PP_5005 | -
Poly 3 hydroxyalkanoate depolymerase  Acetylthio C40 | C40 Medium chain length acetylthio Polyhydroxyalkanoate + H2O -> Pre existent Polyhydroxyalkanoate granule + 3 Hydroxy 4 acetylthiobutanoic acid + H+ | cytosol | - | PP_5004 | -
Poly  3 hydroxyalkanoate  polymerase  R 3 Hydroxyacetylthiohexanoyl CoA | Pre existent Polyhydroxyalkanoate granule + 3 Hydroxy 6 acetylthiohexanoyl CoA -> C60 Medium chain length acetylthio Polyhydroxyalkanoate + Coenzyme A | cytosol | - | PP_5003 or PP_5005 | -
Poly 3 hydroxyalkanoate depolymerase  Acetylthio C60 | C60 Medium chain length acetylthio Polyhydroxyalkanoate + H2O -> Pre existent Polyhydroxyalkanoate granule + 3 Hydroxy 6acetylthiohexanoic acid + H+ | cytosol | - | PP_5004 | -
R 3 Hydroxyacid Acyl CoA Synthetase  Acetylthio C60 | 3 Hydroxy 6acetylthiohexanoic acid + ATP C10H12N5O13P3 + Coenzyme A -> 3 Hydroxy 6 acetylthiohexanoyl CoA + AMP C10H12N5O7P + Diphosphate | cytosol | - | PP_4549 or PP_4550 | -
3 hydroxyacyl Coa dehydratase   3R  3 hydroxy 6 acetylthiohexanoyl CoA | 3 Hydroxy 6 acetylthiohexanoyl CoA <-> 6 acetylthiohex 2 enoyl CoA + H2O | cytosol | - | PP_4552 or PP_4817 | -
R 3 Hydroxyacid Acyl CoA Synthetase  Acetylthio C40 | 3 Hydroxy 4 acetylthiobutanoic acid + ATP C10H12N5O13P3 + Coenzyme A -> 3 Hydroxy 4 acetylthiobutanyl CoA + AMP C10H12N5O7P + Diphosphate | cytosol | - | PP_4549 or PP_4550 | -
3 hydroxyacyl Coa dehydratase   3R  3 hydroxy 4 acetylthiobutanoyl CoA | 3 Hydroxy 4 acetylthiobutanyl CoA <-> 4 acetylthiobut 2 enoyl CoA + H2O | cytosol | - | PP_4817 | -
R 3 Hydroxyacid Acyl CoA Synthetase  Phenyl C50 | 3 Hydroxy 5 phenylpentanoic acic + ATP C10H12N5O13P3 + Coenzyme A -> 3 Hydroxyphenylpentanoyl CoA + AMP C10H12N5O7P + Diphosphate | cytosol | - | PP_4549 or PP_4550 | -
3 hydroxyacyl Coa dehydratase   3R  3 hydroxyphenylpentanoyl CoA | 3 Hydroxyphenylpentanoyl CoA <-> H2O + Phenyl pent 2 enoyl CoA | cytosol | - | PP_4552 or PP_4817 | -
R 3 Hydroxyacid Acyl CoA Synthetase  C90 | 3 hydroxynonanoic acid + ATP C10H12N5O13P3 + Coenzyme A -> 3 Hydroxynonanoyl CoA + AMP C10H12N5O7P + Diphosphate | cytosol | - | PP_0763 or PP_4549 or PP_4550 | -
3 hydroxyacyl Coa dehydratase   3R  3 hydroxynonanoyl CoA | 3 Hydroxynonanoyl CoA <-> H2O + Nona 2 enoyl CoA | cytosol | - | PP_4552 or PP_4817 | -
R 3 Hydroxyacid Acyl CoA Synthetase  C70 | 3 hydroxyheptanoic acid + ATP C10H12N5O13P3 + Coenzyme A -> 3 Hydroxyheptanoyl CoA + AMP C10H12N5O7P + Diphosphate | cytosol | - | PP_0763 or PP_4549 or PP_4550 | -
3 hydroxyacyl Coa dehydratase   3R  3 hydroxyheptanoyl CoA | 3 Hydroxyheptanoyl CoA <-> H2O + Hep 2 enoyl CoA | cytosol | - | PP_4552 or PP_4817 | -
R 3 Hydroxyacid Acyl CoA Synthetase  C50 | 3 Hydroxypentanoic acid + ATP C10H12N5O13P3 + Coenzyme A -> 3 Hydroxpypentoyl CoA + AMP C10H12N5O7P + Diphosphate | cytosol | - | PP_0763 or PP_4549 or PP_4550 | -
3 hydroxyacyl Coa dehydratase   3R  3 hydroxypentanoyl CoA | 3 Hydroxpypentoyl CoA <-> H2O + Pent-2-enoyl-CoA | cytosol | - | PP_4552 or PP_4817 | -
R 3 Hydroxyacid Acyl CoA Synthetase  C40 | ATP C10H12N5O13P3 + (R)-3-Hydroxybutanoate + Coenzyme A -> (R)-3-Hydroxybutyryl-CoA + AMP C10H12N5O7P + Diphosphate | cytosol | - | PP_0763 or PP_4549 or PP_4550 | -
R 3 Hydroxyacid Acyl CoA Synthetase  C60 | 3 hydroxyhexanoic acid + ATP C10H12N5O13P3 + Coenzyme A -> (R)-Hydroxyhexanoyl-CoA + AMP C10H12N5O7P + Diphosphate | cytosol | - | PP_0763 or PP_4549 or PP_4550 | -
3 hydroxyacyl Coa dehydratase   3R  3 hydroxyhexanoyl CoA | (R)-Hydroxyhexanoyl-CoA <-> H2O + Trans-Hex-2-enoyl-CoA | cytosol | - | PP_4552 or PP_4817 | -
R 3 Hydroxyacid Acyl CoA Synthetase  C101 | 3 Hydroxy 4Z decenic acid + ATP C10H12N5O13P3 + Coenzyme A -> 3 Hydroxy 4Z decenoyl CoA + AMP C10H12N5O7P + Diphosphate | cytosol | - | PP_0763 or PP_4549 or PP_4550 | -
3 hydroxyacyl Coa dehydratase   R  3 hydroxy  4Z  decenyl CoA | 3 Hydroxy 4Z decenoyl CoA <-> 2 trans 4 cis decadienoyl CoA + H2O | cytosol | - | PP_4817 | -
R 3 Hydroxyacid Acyl CoA Synthetase  C100 | 3 hydroxydecanoic acid + ATP C10H12N5O13P3 + Coenzyme A -> (R)-Hydroxydecanoyl-CoA + AMP C10H12N5O7P + Diphosphate | cytosol | - | PP_0763 or PP_4549 or PP_4550 | -
3 hydroxyacyl Coa dehydratase   3R  3 hydroxydecanoyl CoA | (R)-Hydroxydecanoyl-CoA <-> Trans-Dec-2-enoyl-CoA + H2O | cytosol | - | PP_4817 | -
R 3 Hydroxyacid Acyl CoA Synthetase  C80 | 3 hydroxyoctanoic acid + ATP C10H12N5O13P3 + Coenzyme A -> (R)-Hydroxyoctanoyl-CoA + AMP C10H12N5O7P + Diphosphate | cytosol | - | PP_0763 or PP_4549 or PP_4550 | -
3 hydroxyacyl Coa dehydratase   3R  3 hydroxyoctanoyl CoA | (R)-Hydroxyoctanoyl-CoA <-> H2O + Trans-Oct-2-enoyl-CoA | cytosol | - | PP_4552 or PP_4817 | -
3 hydroxyacyl Coa dehydratase   3R  3 hydroxy  7Z  tetradecenyl CoA | (R)-3-hydroxy-cis-myristol-7-eoyl-CoA <-> H2O + Trans cis tetradeca 2 7 dienoyl CoA | cytosol | - | PP_4817 | -
3 hydroxyacyl Coa dehydratase   3R  3 hydroxytetradecanoyl CoA | (R)-3-hydroxytetradecanoyl-coa <-> H2O + Trans-Tetradec-2-enoyl-CoA | cytosol | - | PP_4817 | -
3 hydroxyacyl Coa dehydratase   3R  3 hydroxy  5Z  dodedecenyl CoA | (R)-Hydroxydodecanoyl-5-en-CoA <-> Trans cis dodedeca 2 5 dienoyl CoA + H2O | cytosol | - | PP_4817 | -
3 hydroxyacyl Coa dehydratase   3R  3 hydroxydodecanoyl CoA | (R)-3-Hydroxydodecanoyl-CoA <-> Trans-Dodec-2-enoyl-CoA + H2O | cytosol | - | PP_4817 | -
R 3 Hydroxyacid Acyl CoA Synthetase  C160 | 3 Hydroxyhexadecanoic acid + ATP C10H12N5O13P3 + Coenzyme A -> 3 Hydroxyhexadecanoyl CoA + AMP C10H12N5O7P + Diphosphate | cytosol | - | PP_0763 or PP_4549 or PP_4550 | -
3 hydroxyacyl Coa dehydratase   3R  3 hydroxyhexadecanoyl CoA | 3 Hydroxyhexadecanoyl CoA <-> H2O + Trans-Hexadec-2-enoyl-CoA | cytosol | - | PP_4817 | -
Poly 3 hydroxyalkanoate depolymerase  C120 | C120 Medium chain length Polyhydroxyalkanoate + H2O -> Pre existent Polyhydroxyalkanoate granule + 3 Hydroxydodecanoic acid + H+ | cytosol | - | PP_5004 | -
R 3 Hydroxyacid Acyl CoA Synthetase  C120 | 3 Hydroxydodecanoic acid + ATP C10H12N5O13P3 + Coenzyme A -> (R)-3-Hydroxydodecanoyl-CoA + AMP C10H12N5O7P + Diphosphate | cytosol | - | PP_0763 or PP_4549 or PP_4550 | -
Poly 3 hydroxyalkanoate depolymerase  C121 | C121 Medium chain length Polylydroxyalkanoate + H2O -> Pre existent Polyhydroxyalkanoate granule + 3 Hydroxydodecanoic 5 en acid + H+ | cytosol | - | PP_5004 | -
R 3 Hydroxyacid Acyl CoA Synthetase  C121 | 3 Hydroxydodecanoic 5 en acid + ATP C10H12N5O13P3 + Coenzyme A -> (R)-Hydroxydodecanoyl-5-en-CoA + AMP C10H12N5O7P + Diphosphate | cytosol | - | PP_0763 or PP_4549 or PP_4550 | -
Poly 3 hydroxyalkanoate depolymerase  C121d6 | C121d5 Medium chain length Polyhydroxyalkanoate + H2O -> Pre existent Polyhydroxyalkanoate granule + 3 Hydroxydodecanoic 6 en acid + H+ | cytosol | - | PP_5004 | -
R 3 Hydroxyacid Acyl CoA Synthetase  C121d6 | 3 Hydroxydodecanoic 6 en acid + ATP C10H12N5O13P3 + Coenzyme A -> 3 hydroxy 6Z dodedecenyl CoA + AMP C10H12N5O7P + Diphosphate | cytosol | - | PP_0763 or PP_4549 or PP_4550 | -
3 hydroxyacyl Coa dehydratase   R  3 hydroxy  6Z  dodedecenyl CoA | 3 hydroxy 6Z dodedecenyl CoA <-> Trans cis dodedec 2 6 dienoyl CoA + H2O | cytosol | - | PP_4817 | -
Poly 3 hydroxyalkanoate depolymerase  C140 | C140 Medium chain length Polylydroxyalkanoate + H2O -> Pre existent Polyhydroxyalkanoate granule + 3 Hydroxytetradecanoic acid + H+ | cytosol | - | PP_5004 | -
R 3 Hydroxyacid Acyl CoA Synthetase  C140 | 3 Hydroxytetradecanoic acid + ATP C10H12N5O13P3 + Coenzyme A -> (R)-3-hydroxytetradecanoyl-coa + AMP C10H12N5O7P + Diphosphate | cytosol | - | PP_0763 or PP_4549 or PP_4550 | -
Poly 3 hydroxyalkanoate depolymerase  C141 | C141 Medium chain length Polyhydroxyalkanoate + H2O -> Pre existent Polyhydroxyalkanoate granule + 3 hydroxy cis myristol 7 en + H+ | cytosol | - | PP_5004 | -
R 3 Hydroxyacid Acyl CoA Synthetase  C141 | 3 hydroxy cis myristol 7 en + ATP C10H12N5O13P3 + Coenzyme A -> (R)-3-hydroxy-cis-myristol-7-eoyl-CoA + AMP C10H12N5O7P + Diphosphate | cytosol | - | PP_0763 or PP_4549 or PP_4550 | -
Poly 3 hydroxyalkanoate depolymerase  C141 | C141 Medium chain length Polyhydroxyalkanoate cis 5 + H2O -> Pre existent Polyhydroxyalkanoate granule + 3 hydroxy 5Z tetradecenic acid + H+ | cytosol | - | PP_5004 | -
R 3 Hydroxyacid Acyl CoA Synthetase  C141 | 3 hydroxy 5Z tetradecenic acid + ATP C10H12N5O13P3 + Coenzyme A -> 3 hydroxy 5Z tetradecenyl CoA + AMP C10H12N5O7P + Diphosphate | cytosol | - | PP_0763 or PP_4549 or PP_4550 | -
3 hydroxyacyl Coa dehydratase   3R  3 hydroxy  5Z  tetradecenyl CoA | 3 hydroxy 5Z tetradecenyl CoA <-> H2O + Trans cis tetradeca 2 5 dienoyl CoA | cytosol | - | PP_4817 | -
Poly 3 hydroxyalkanoate depolymerase  C142 | C142 Medium chain length Polyhydroxyalkanoate + H2O -> Pre existent Polyhydroxyalkanoate granule + 3 hydroxy 5Z 8Z tetradecedienic acid + H+ | cytosol | - | PP_5004 | -
R 3 Hydroxyacid Acyl CoA Synthetase  C142 | 3 hydroxy 5Z 8Z tetradecedienic acid + ATP C10H12N5O13P3 + Coenzyme A -> 3 hydroxy 5Z 8Z tetradecedienyl CoA + AMP C10H12N5O7P + Diphosphate | cytosol | - | PP_0763 or PP_4549 or PP_4550 | -
3 hydroxyacyl Coa dehydratase   3R  3 hydroxy 5Z 8Z  tetradecedienyl CoA | 3 hydroxy 5Z 8Z tetradecedienyl CoA <-> H2O + Trans cis cis tetradec 2 5 8 trienoyl CoA | cytosol | - | PP_4817 | -
Poly 3 hydroxyalkanoate depolymerase  Phenyl C100 | C100 Medium chain length phenyl Polyhydroxyalkanoate + H2O -> Pre existent Polyhydroxyalkanoate granule + 3 Hydroxy 10 phenyldecanoic acid + H+ | cytosol | - | PP_5004 | -
R 3 Hydroxyacid Acyl CoA Synthetase  Phenyl C100 | 3 Hydroxy 10 phenyldecanoic acid + ATP C10H12N5O13P3 + Coenzyme A -> 3 Hydroxyphenyldecanoyl CoA + AMP C10H12N5O7P + Diphosphate | cytosol | - | PP_4549 or PP_4550 | -
3 hydroxyacyl Coa dehydratase   3R  3 hydroxyphenyldecanoyl CoA | 3 Hydroxyphenyldecanoyl CoA <-> H2O + Phenyl deca 2 enoyl CoA | cytosol | - | PP_4817 | -
Poly 3 hydroxyalkanoate depolymerase  Phenyl C40 | C40 Medium chain length phenyl Polyhydroxyalkanoate + H2O -> Pre existent Polyhydroxyalkanoate granule + 3 Hydroxyphenylbutanoic acid + H+ | cytosol | - | PP_5004 | -
R 3 Hydroxyacid Acyl CoA Synthetase  Phenyl C40 | 3 Hydroxyphenylbutanoic acid + ATP C10H12N5O13P3 + Coenzyme A -> 3 Hydroxyphenylbutanoyl CoA + AMP C10H12N5O7P + Diphosphate | cytosol | - | PP_4549 or PP_4550 | -
3 hydroxyacyl Coa dehydratase   3R  3 hydroxyphenylbutanoyl CoA | 3 Hydroxyphenylbutanoyl CoA <-> H2O + 4 Phenyl but 2 enoyl CoA | cytosol | - | PP_4817 | -
Poly 3 hydroxyalkanoate depolymerase  Phenyl C60 | C60 Medium chaing length phenyl Polyhydroxyalkanoate + H2O -> Pre existent Polyhydroxyalkanoate granule + 3 Hydroxy 6 phenylhexanoic acid + H+ | cytosol | - | PP_5004 | -
R 3 Hydroxyacid Acyl CoA Synthetase  Phenyl C60 | 3 Hydroxy 6 phenylhexanoic acid + ATP C10H12N5O13P3 + Coenzyme A -> 3 Hydroxyphenylhexanoyl CoA + AMP C10H12N5O7P + Diphosphate | cytosol | - | PP_4549 or PP_4550 | -
3 hydroxyacyl Coa dehydratase   3R  3 hydroxyphenylhexanoyl CoA | 3 Hydroxyphenylhexanoyl CoA <-> H2O + Phenyl hexa 2 enoyl CoA | cytosol | - | PP_4552 or PP_4817 | -
Poly 3 hydroxyalkanoate depolymerase  Phenyl C70 | C70 Medium chain length phenyl Polyhydroxyalkanoate + H2O -> Pre existent Polyhydroxyalkanoate granule + 3 Hydroxy 7 phenylheptanoic acid + H+ | cytosol | - | PP_5004 | -
R 3 Hydroxyacid Acyl CoA Synthetase  Phenyl C70 | 3 Hydroxy 7 phenylheptanoic acid + ATP C10H12N5O13P3 + Coenzyme A -> 3 Hydroxyphenylheptanoyl CoA + AMP C10H12N5O7P + Diphosphate | cytosol | - | PP_4549 or PP_4550 | -
3 hydroxyacyl Coa dehydratase   3R  3 hydroxyphenylheptanoyl CoA | 3 Hydroxyphenylheptanoyl CoA <-> H2O + Phenyl hepta 2 enoyl CoA | cytosol | - | PP_4552 or PP_4817 | -
Poly 3 hydroxyalkanoate depolymerase  Phenyl C80 | C80 Medium chain length phenyl Polyhydroxyalkanoate + H2O -> Pre existent Polyhydroxyalkanoate granule + 3 Hydroxy 8 phenyloctanoic acid + H+ | cytosol | - | PP_5004 | -
R 3 Hydroxyacid Acyl CoA Synthetase  Phenyl C80 | 3 Hydroxy 8 phenyloctanoic acid + ATP C10H12N5O13P3 + Coenzyme A -> 3 Hydroxyphenyloctanoyl CoA + AMP C10H12N5O7P + Diphosphate | cytosol | - | PP_4549 or PP_4550 | -
3 hydroxyacyl Coa dehydratase   3R  3 hydroxyphenyloctanoyl CoA | 3 Hydroxyphenyloctanoyl CoA <-> H2O + Phenyl octa 2 enoyl CoA | cytosol | - | PP_4552 or PP_4817 | -
Poly 3 hydroxyalkanoate depolymerase  Phenyl C90 | C90 Medium chain length phenyl Polyhydroxyalkanoate + H2O -> Pre existent Polyhydroxyalkanoate granule + 3 Hydroxy 9 phenylnonanoic acid + H+ | cytosol | - | PP_5004 | -
R 3 Hydroxyacid Acyl CoA Synthetase  Phenyl C90 | 3 Hydroxy 9 phenylnonanoic acid + ATP C10H12N5O13P3 + Coenzyme A -> 3 Hydroxyphenylnonanoyl CoA + AMP C10H12N5O7P + Diphosphate | cytosol | - | PP_4549 or PP_4550 | -
3 hydroxyacyl Coa dehydratase   3R  3 hydroxyphenylnonanoyl CoA | 3 Hydroxyphenylnonanoyl CoA <-> H2O + Phenyl nona 2 enoyl CoA | cytosol | - | PP_4552 or PP_4817 | -

Genes: PP_1408, PP_0763, PP_4549, PP_4550, PP_5004, PP_5003, PP_5005, PP_4552, PP_4817

Subsystem: PHAs Metabolism